AGORA2 Coprococcus nov ERR1022278: Glyoxylate and dicarboxylate metabolism
Organism: Coprococcus nov ERR1022278
3 reactions and 5 genes.

1. lacaldehyde reductase (S-propane-1,2-diol forming), EC 1.1.1.77
   H+ + (S)-lactaldehyde + NADH ⇌ (S)-propane-1,2-diol + NAD+  (cytosol)
   Genes: ERR1022278.contigs.RAST.CDS.1471

2. Phosphoglycolate Phosphatase, EC 3.1.3.18
   2-phosphonatoglycolate(3-) + H2O → glycolate + phosphate  (cytosol)
   Genes: ERR1022278.contigs.RAST.CDS.1658 or ERR1022278.contigs.RAST.CDS.2217

3. L(+)-tartrate dehydratase, EC 4.2.1.32
   L-tartrate → H2O + Oxaloacetate  (cytosol)
   Genes: ERR1022278.contigs.RAST.CDS.1530 or ERR1022278.contigs.RAST.CDS.1529

Genes: ERR1022278.contigs.RAST.CDS.1471, ERR1022278.contigs.RAST.CDS.1658, ERR1022278.contigs.RAST.CDS.2217, ERR1022278.contigs.RAST.CDS.1530, ERR1022278.contigs.RAST.CDS.1529